A KEGG organism pathway
Organism: Cellulomonas wangleii (Prokaryotes > Bacteria > Actinomycetota > Cellulomonas) (part 5 of 6)
Projected from a reference pathway through KEGG orthologs, so not all of it need apply to this organism.

## Further reactions
Oxaloacetate <=> L-Aspartate. L-Aspartate + H2O + Oxygen <=> Oxaloacetate + Ammonia + Hydrogen peroxide (R00357, EC 1.4.3.16). Catalysed by L-aspartate oxidase: KG103_03300.
2-Oxoglutarate <=> Succinyl-CoA. 2-Oxoglutarate + CoA + NAD+ <=> Succinyl-CoA + CO2 + NADH + H+ (R08549, EC 1.2.1.105). Catalysed by dihydrolipoyl dehydrogenase: lpdA; multifunctional 2-oxoglutarate metabolism enzyme: KG103_06285.
D-Glutamate <=> D-Glutamine. D-Glutamine + H2O <=> D-Glutamate + Ammonia (R01579, EC 3.5.1.2). Catalysed by phosphoribosylformylglycinamidine synthase subunit PurQ / glutaminase: purQ.
L-Glutamine <=> D-Glutamine (R00579, EC 5.1.1.10). Catalysed by amino-acid racemase: KG103_04905.
2-Hydroxy-6-oxoocta-2,4,7-trienoate <=> 3-Vinylcatechol. 3-Vinylcatechol + Oxygen <=> 2-Hydroxy-6-oxoocta-2,4,7-trienoate (R05404, EC 1.13.11.2). Catalysed by catechol 2,3-dioxygenase: KG103_16515.
2-Methylpropanoyl-CoA <=> 2-Methylprop-2-enoyl-CoA. 2-Methylpropanoyl-CoA + Acceptor <=> 2-Methylprop-2-enoyl-CoA + Reduced acceptor (R02661, EC 1.3.8.7). Catalysed by acyl-CoA dehydrogenase: KG103_18375.
(S)-3-Hydroxyisobutyrate <=> (S)-Methylmalonate semialdehyde. (S)-3-Hydroxyisobutyrate + NAD+ <=> (S)-Methylmalonate semialdehyde + NADH + H+ (R05066, EC 1.1.1.31). Catalysed by 3-hydroxyisobutyrate dehydrogenase: KG103_00860.
2-Methylpropanoyl-CoA <=> [Dihydrolipoyllysine-residue (2-methylpropanoyl)transferase] S-(2-methylpropanoyl)dihydrolipoyllysine. 2-Methylpropanoyl-CoA + Enzyme N6-(dihydrolipoyl)lysine <=> CoA + [Dihydrolipoyllysine-residue (2-methylpropanoyl)transferase] S-(2-methylpropanoyl)dihydrolipoyllysine (R02662, EC 2.3.1.168). Catalysed by 2-oxoisovalerate dehydrogenase E2 component (dihydrolipoyl transacylase): KG103_17540.
2-Phenylacetamide <=> Phenylacetic acid. 2-Phenylacetamide + H2O <=> Phenylacetic acid + Ammonia (R02540, EC 3.5.1.4). Catalysed by amidase: KG103_14100.
2,5-Dihydroxybenzoate <=> Maleylpyruvate. 2,5-Dihydroxybenzoate + Oxygen <=> Maleylpyruvate (R02656, EC 1.13.11.4). Catalysed by gentisate 1,2-dioxygenase: KG103_01700.
Maleylpyruvate <=> 3-Fumarylpyruvate (R03868, EC 5.2.1.4). Catalysed by maleylpyruvate isomerase: KG103_01710.
3-Fumarylpyruvate <=> Fumarate + Pyruvate. 3-Fumarylpyruvate + H2O <=> Fumarate + Pyruvate (R01085, EC 3.7.1.5). Catalysed by acylpyruvate hydrolase: KG103_01705.
(S)-4-Hydroxymandelate <=> 4-Hydroxyphenylglyoxylate. (S)-4-Hydroxymandelate + Oxygen <=> 4-Hydroxyphenylglyoxylate + Hydrogen peroxide (R06633, EC 1.1.3.46). Catalysed by 4-hydroxymandelate oxidase: KG103_10905.
Mandelonitrile <=> Prunasin. Prunasin + H2O <=> Mandelonitrile + D-Glucose (R02558, EC 3.2.1.21). Catalysed by beta-glucosidase: KG103_02890, KG103_05630, KG103_15405; beta-glucosidase: KG103_05665.
Prunasin <=> Amygdalin. Prunasin + D-Glucose <=> Amygdalin + H2O (R02985, EC 3.2.1.21). Catalysed by beta-glucosidase: KG103_02890, KG103_05630, KG103_15405; beta-glucosidase: KG103_05665.
Quercetin <=> Isoquercitrin. Isoquercitrin + H2O <=> Quercetin + beta-D-Glucose (R13065, EC 3.2.1.21). Catalysed by beta-glucosidase: KG103_02890, KG103_05630, KG103_15405; beta-glucosidase: KG103_05665.
Itaconate <=> Itaconyl-CoA. ATP + Itaconate + CoA <=> ADP + Orthophosphate + Itaconyl-CoA (R02404, EC 6.2.1.5). Catalysed by succinyl-CoA synthetase alpha subunit: sucD; succinyl-CoA synthetase beta subunit: sucC.
D-Fructose 6-phosphate <=> D-Fructose 1,6-bisphosphate. Diphosphate + D-Fructose 6-phosphate <=> Orthophosphate + D-Fructose 1,6-bisphosphate (R00764, EC 2.7.1.90). Catalysed by diphosphate-dependent phosphofructokinase: KG103_10600; ATP-dependent phosphofructokinase / diphosphate-dependent phosphofructokinase: KG103_09955, KG103_17855.
GTP <=> Guanosine 3'-diphosphate 5'-triphosphate. ATP + GTP <=> AMP + Guanosine 3'-diphosphate 5'-triphosphate (R00429, EC 2.7.6.5). Catalysed by GTP diphosphokinase / guanosine-3',5'-bis(diphosphate) 3'-diphosphatase: KG103_09165; GTP pyrophosphokinase: KG103_06200.
Guanosine 3'-diphosphate 5'-triphosphate <=> Guanosine 3',5'-bis(diphosphate). Guanosine 3'-diphosphate 5'-triphosphate + H2O <=> Guanosine 3',5'-bis(diphosphate) + Orthophosphate (R03409, EC 3.6.1.11, 3.6.1.40). Catalysed by exopolyphosphatase / guanosine-5'-triphosphate,3'-diphosphate pyrophosphatase: KG103_04810.
Guanosine 3',5'-bis(diphosphate) <=> GDP. Guanosine 3',5'-bis(diphosphate) + H2O <=> GDP + Diphosphate (R00336, EC 3.1.7.2). Catalysed by GTP diphosphokinase / guanosine-3',5'-bis(diphosphate) 3'-diphosphatase: KG103_09165.
GDP <=> GTP. GTP + Pyruvate <=> GDP + Phosphoenolpyruvate (R00430, EC 2.7.1.40). Catalysed by pyruvate kinase: pyk.
Guanine <=> GMP. GMP + Diphosphate <=> Guanine + 5-Phospho-alpha-D-ribose 1-diphosphate (R01229, EC 2.4.2.8). Catalysed by hypoxanthine phosphoribosyltransferase: hpt (KG103_03245).
Xanthine <=> Xanthosine 5'-phosphate. Xanthosine 5'-phosphate + Diphosphate <=> Xanthine + 5-Phospho-alpha-D-ribose 1-diphosphate (R02142, EC 2.4.2.8). Catalysed by hypoxanthine phosphoribosyltransferase: hpt.
Xanthosine 5'-phosphate <=> Xanthosine. Xanthosine 5'-phosphate + H2O <=> Xanthosine + Orthophosphate (R02719, EC 3.1.3.5). Catalysed by 5'-nucleotidase: KG103_14620; 5'-nucleotidase: KG103_15160.
Xanthosine <=> Xanthine. Xanthosine + Orthophosphate <=> Xanthine + alpha-D-Ribose 1-phosphate (R02297, EC 2.4.2.1). Catalysed by purine-nucleoside phosphorylase: KG103_05365.
dGTP <=> dGMP. dGTP + H2O <=> dGMP + Diphosphate (R01855, EC 3.6.1.-). Catalysed by XTP/dITP diphosphohydrolase: rdgB (KG103_06720).
dGTP <=> Deoxyguanosine. dGTP + H2O <=> Deoxyguanosine + Triphosphate (R01856, EC 3.1.5.1). Catalysed by dGTPase: KG103_11095.
Deoxyguanosine <=> dGMP. dGMP + H2O <=> Deoxyguanosine + Orthophosphate (R01968, EC 3.1.3.5). Catalysed by 5'-nucleotidase: KG103_14620; 5'-nucleotidase: KG103_15160.
Deoxyguanosine <=> Guanine. Deoxyguanosine + Orthophosphate <=> Guanine + 2-Deoxy-D-ribose 1-phosphate (R01969, EC 2.4.2.1). Catalysed by purine-nucleoside phosphorylase: KG103_05365.
GTP <=> dGTP. GTP + Formate <=> dGTP + CO2 + H2O (R11633, EC 1.1.98.6). Catalysed by ribonucleoside-triphosphate reductase (formate): KG103_14010.
Dihydrofolate <=> Folate. Dihydrofolate + NAD+ <=> Folate + NADH + H+ (R02235, EC 1.5.1.3). Catalysed by dihydrofolate reductase: KG103_07695.
Folate <=> Tetrahydrofolate. Tetrahydrofolate + 2 NAD+ <=> Folate + 2 NADH + 2 H+ (R00937, EC 1.5.1.3). Catalysed by dihydrofolate reductase: KG103_07695.
Tetrahydrofolate <=> 10-Formyltetrahydrofolate. 10-Formyltetrahydrofolate + H2O <=> Formate + Tetrahydrofolate (R00944, EC 3.5.1.10). Catalysed by formyltetrahydrofolate deformylase: purU (KG103_12640).
Folinic acid <=> 5,10-Methenyltetrahydrofolate. ATP + Folinic acid + H+ <=> ADP + Orthophosphate + 5,10-Methenyltetrahydrofolate (R02301, EC 6.3.3.2). Catalysed by 5-formyltetrahydrofolate cyclo-ligase: KG103_04375.
Tetrahydrofolate <=> 10-Formyltetrahydrofolate. L-Methionyl-tRNA + 10-Formyltetrahydrofolate <=> Tetrahydrofolate + N-Formylmethionyl-tRNA (R03940, EC 2.1.2.9). Catalysed by methionyl-tRNA formyltransferase: fmt (KG103_09425).
Tetrahydrofolate <=> 5,10-Methenyltetrahydrofolate. 5'-Phosphoribosylglycinamide + 5,10-Methenyltetrahydrofolate + H2O <=> 5'-Phosphoribosyl-N-formylglycinamide + Tetrahydrofolate (R04326, EC 2.1.2.2). Catalysed by phosphoribosylglycinamide formyltransferase 1: KG103_12745.
Folate <=> Tetrahydrofolate. Tetrahydrofolate + 2 NADP+ <=> Folate + 2 NADPH + 2 H+ (R00940, EC 1.5.1.3). Catalysed by dihydrofolate reductase: KG103_07695.
Dihydrofolate <=> Folate. Dihydrofolate + NADP+ <=> Folate + NADPH + H+ (R02236, EC 1.5.1.3). Catalysed by dihydrofolate reductase: KG103_07695.
L-Methionine <=> Methanethiol. O-Acetyl-L-homoserine + Methanethiol <=> L-Methionine + Acetate (R00651, EC 2.5.1.49). Catalysed by O-acetylhomoserine (thiol)-lyase: KG103_03215, KG103_07000.
Thiosulfate <=> Sulfite. Thiosulfate + Cyanide ion <=> Sulfite + Thiocyanate (R01931, EC 2.8.1.1). Catalysed by thiosulfate/3-mercaptopyruvate sulfurtransferase: KG103_02345, KG103_13100.
Adenylyl sulfate <=> P1,P4-Bis(5'-adenosyl)tetraphosphate. Adenylyl sulfate + ATP <=> Sulfate + P1,P4-Bis(5'-adenosyl)tetraphosphate (R01618, EC 2.7.7.53). Catalysed by ATP adenylyltransferase: KG103_09080.
Adenosine <=> Adenine. Adenosine + Orthophosphate <=> Adenine + alpha-D-Ribose 1-phosphate (R01561, EC 2.4.2.1). Catalysed by purine-nucleoside phosphorylase: KG103_05365; purine-nucleoside/S-methyl-5'-thioadenosine phosphorylase / adenosine deaminase: pgeF.
AMP <=> Adenine. AMP + Diphosphate <=> Adenine + 5-Phospho-alpha-D-ribose 1-diphosphate (R00190, EC 2.4.2.7). Catalysed by adenine phosphoribosyltransferase: KG103_09160, KG103_11200.
P1,P4-Bis(5'-adenosyl)tetraphosphate <=> ADP. ADP + ATP <=> Orthophosphate + P1,P4-Bis(5'-adenosyl)tetraphosphate (R00126, EC 2.7.7.53). Catalysed by ATP adenylyltransferase: KG103_09080.
dATP <=> dADP. dATP + Pyruvate <=> dADP + Phosphoenolpyruvate (R01138, EC 2.7.1.40). Catalysed by pyruvate kinase: pyk.
dADP <=> dAMP. ATP + dAMP <=> ADP + dADP (R01547, EC 2.7.4.3). Catalysed by adenylate kinase: KG103_13255.
dAMP <=> Deoxyadenosine. dAMP + H2O <=> Deoxyadenosine + Orthophosphate (R02088, EC 3.1.3.5). Catalysed by 5'-nucleotidase: KG103_14620; 5'-nucleotidase: KG103_15160.
Deoxyadenosine <=> Deoxyinosine. Deoxyadenosine + H2O <=> Deoxyinosine + Ammonia (R02556, EC 3.5.4.4). Catalysed by adenosine deaminase: KG103_05345, KG103_13550.
Deoxyadenosine <=> Adenine. Deoxyadenosine + Orthophosphate <=> Adenine + 2-Deoxy-D-ribose 1-phosphate (R02557, EC 2.4.2.1). Catalysed by purine-nucleoside phosphorylase: KG103_05365.
ATP <=> dATP. ATP + Formate <=> dATP + CO2 + H2O (R11634, EC 1.1.98.6). Catalysed by ribonucleoside-triphosphate reductase (formate): KG103_14010.
Methanesulfonic acid <=> Sulfite. Methanesulfonic acid + Reduced FMN + Oxygen <=> FMN + Sulfite + H2O + Formaldehyde (R10206, EC 1.14.14.34, 1.14.14.5). Catalysed by FMN reductase: KG103_14335.
1-(5'-Phosphoribosyl)-5-amino-4-imidazolecarboxamide <=> 5-Amino-4-imidazolecarboxyamide. 1-(5'-Phosphoribosyl)-5-amino-4-imidazolecarboxamide + Diphosphate <=> 5-Amino-4-imidazolecarboxyamide + 5-Phospho-alpha-D-ribose 1-diphosphate (R04378, EC 2.4.2.7). Catalysed by adenine phosphoribosyltransferase: KG103_09160, KG103_11200.
Hypoxanthine <=> Deoxyinosine. Deoxyinosine + Orthophosphate <=> Hypoxanthine + 2-Deoxy-D-ribose 1-phosphate (R02748, EC 2.4.2.1). Catalysed by purine-nucleoside phosphorylase: KG103_05365.
IMP <=> Hypoxanthine. IMP + Diphosphate <=> Hypoxanthine + 5-Phospho-alpha-D-ribose 1-diphosphate (R01132, EC 2.4.2.8). Catalysed by hypoxanthine phosphoribosyltransferase: hpt.
IMP <=> GMP. IMP + Ammonia + NADP+ <=> GMP + NADPH + H+ (R01134, EC 1.7.1.7). Catalysed by GMP reductase: KG103_08665.
Dimethylallyl diphosphate <=> tRNA containing 6-isopentenyladenosine. Dimethylallyl diphosphate + tRNA adenine <=> Diphosphate + tRNA containing 6-isopentenyladenosine (R01122, EC 2.5.1.75). Catalysed by tRNA dimethylallyltransferase: miaA (KG103_07845).
3-Methyl-2-oxobutanoic acid <=> L-Valine. L-Valine + Pyruvate <=> 3-Methyl-2-oxobutanoic acid + L-Alanine (R01215, EC 2.6.1.66). Catalysed by alanine-synthesizing transaminase: KG103_03780.
3-Methyl-2-oxobutanoic acid <=> [Dihydrolipoyllysine-residue (2-methylpropanoyl)transferase] S-(2-methylpropanoyl)dihydrolipoyllysine. 3-Methyl-2-oxobutanoic acid + Enzyme N6-(lipoyl)lysine <=> [Dihydrolipoyllysine-residue (2-methylpropanoyl)transferase] S-(2-methylpropanoyl)dihydrolipoyllysine + CO2 (R01701, EC 1.2.4.4). Catalysed by 2-oxoisovalerate dehydrogenase E1 component subunit alpha: pdhA; 2-oxoisovalerate dehydrogenase E1 component subunit beta: KG103_17545.
2-Oxobutanoate <=> Propanoyl-CoA. 2-Oxobutanoate + CoA <=> Propanoyl-CoA + Formate (R06987, EC 2.3.1.54). Catalysed by formate C-acetyltransferase: pflB.
2-Oxobutanoate <=> 2-(alpha-Hydroxypropyl)thiamine diphosphate. 2-Oxobutanoate + Thiamin diphosphate <=> 2-(alpha-Hydroxypropyl)thiamine diphosphate + CO2 (R10996, EC 1.2.4.4). Catalysed by 2-oxoisovalerate dehydrogenase E1 component subunit alpha: pdhA; 2-oxoisovalerate dehydrogenase E1 component subunit beta: KG103_17545.
2-(alpha-Hydroxypropyl)thiamine diphosphate <=> Enzyme N6-(S-propyldihydrolipoyl)lysine. 2-(alpha-Hydroxypropyl)thiamine diphosphate + Enzyme N6-(lipoyl)lysine <=> Enzyme N6-(S-propyldihydrolipoyl)lysine + Thiamin diphosphate (R10997, EC 1.2.4.4). Catalysed by 2-oxoisovalerate dehydrogenase E1 component subunit alpha: pdhA; 2-oxoisovalerate dehydrogenase E1 component subunit beta: KG103_17545.
(S)-3-Methyl-2-oxopentanoic acid <=> [Dihydrolipoyllysine-residue (2-methylpropanoyl)transferase] S-(2-methylbutanoyl)dihydrolipoyllysine. (S)-3-Methyl-2-oxopentanoic acid + Enzyme N6-(lipoyl)lysine <=> [Dihydrolipoyllysine-residue (2-methylpropanoyl)transferase] S-(2-methylbutanoyl)dihydrolipoyllysine + CO2 (R04225, EC 1.2.4.4). Catalysed by 2-oxoisovalerate dehydrogenase E1 component subunit alpha: pdhA; 2-oxoisovalerate dehydrogenase E1 component subunit beta: KG103_17545.
(S)-2-Methylbutanoyl-CoA <=> [Dihydrolipoyllysine-residue (2-methylpropanoyl)transferase] S-(2-methylbutanoyl)dihydrolipoyllysine. (S)-2-Methylbutanoyl-CoA + Enzyme N6-(dihydrolipoyl)lysine <=> CoA + [Dihydrolipoyllysine-residue (2-methylpropanoyl)transferase] S-(2-methylbutanoyl)dihydrolipoyllysine (R03174, EC 2.3.1.168). Catalysed by 2-oxoisovalerate dehydrogenase E2 component (dihydrolipoyl transacylase): KG103_17540.
alpha-D-Glucose <=> D-Fructose (R00878, EC 5.3.1.5). Catalysed by xylose isomerase: xylA (KG103_03340).
D-Fructose <=> D-Fructose 6-phosphate. ATP + D-Fructose <=> ADP + D-Fructose 6-phosphate (R00760, EC 2.7.1.4). Catalysed by fructokinase: KG103_05075.
D-Fructose 1-phosphate <=> Glycerone phosphate. D-Fructose 1-phosphate <=> Glycerone phosphate + D-Glyceraldehyde (R02568, EC 4.1.2.13). Catalysed by fructose-bisphosphate aldolase, class II: fbaA.
D-Fructose 1-phosphate <=> D-Fructose 1,6-bisphosphate. ATP + D-Fructose 1-phosphate <=> ADP + D-Fructose 1,6-bisphosphate (R13203, EC 2.7.1.56). Catalysed by 1-phosphofructokinase: pfkB (KG103_13000).
D-Fructose <=> D-Fructose 1-phosphate. Protein N(pi)-phospho-L-histidine + D-Fructose <=> Protein histidine + D-Fructose 1-phosphate (R03232, EC 2.7.1.202). Catalysed by fructose PTS system EIIA component: KG103_12995; fructose PTS system EIIBC or EIIC component: KG103_12990.
alpha-D-Glucose <=> beta-D-Glucose (R01602, EC 5.1.3.3). Catalysed by aldose 1-epimerase: KG103_06315.
beta-D-Glucose <=> beta-D-Glucose 6-phosphate. ATP + beta-D-Glucose <=> ADP + beta-D-Glucose 6-phosphate (R01600, EC 2.7.1.2). Catalysed by glucokinase: KG103_10615.
beta-D-Glucose <=> beta-D-Glucose 6-phosphate. Polyphosphate + beta-D-Glucose <=> Polyphosphate + beta-D-Glucose 6-phosphate (R02187, EC 2.7.1.63). Catalysed by polyphosphate glucokinase: KG103_10875.
alpha-D-Glucose <=> Dextrin. Dextrin + H2O <=> D-Glucose + Dextrin (R01791, EC 3.2.1.10). Catalysed by oligo-1,6-glucosidase: KG103_05960.
alpha-D-Glucose 6-phosphate <=> alpha-D-Glucose. Protein N(pi)-phospho-L-histidine + D-Glucose <=> Protein histidine + alpha-D-Glucose 6-phosphate (R02738, EC 2.7.1.199). Catalysed by sugar PTS system EIIA component: KG103_06900.
CTP <=> CMP. CTP + H2O <=> CMP + Diphosphate (R00515, EC 3.6.1.-). Catalysed by nucleoside triphosphate pyrophosphatase: maf (KG103_05385).
CMP <=> Cytidine. CMP + H2O <=> Cytidine + Orthophosphate (R00511, EC 3.1.3.5). Catalysed by 5'-nucleotidase: KG103_14620; 5'-nucleotidase: KG103_15160.
Cytidine <=> Uridine. Cytidine + H2O <=> Uridine + Ammonia (R01878, EC 3.5.4.5). Catalysed by cytidine deaminase: KG103_05330.
CDP <=> CMP. ATP + CMP <=> ADP + CDP (R00512, EC 2.7.4.25). Catalysed by CMP/dCMP kinase: cmk (KG103_09780).
dCTP <=> dUTP. dCTP + H2O <=> dUTP + Ammonia (R02325, EC 3.5.4.13). Catalysed by dCTP deaminase: KG103_00705.
dUTP <=> UTP. UTP + Formate <=> dUTP + CO2 + H2O (R11635, EC 1.1.98.6). Catalysed by ribonucleoside-triphosphate reductase (formate): KG103_14010.
CTP <=> dCTP. CTP + Formate <=> dCTP + CO2 + H2O (R11636, EC 1.1.98.6). Catalysed by ribonucleoside-triphosphate reductase (formate): KG103_14010.
L-Serine <=> D-Serine (R00589, EC 5.1.1.10). Catalysed by amino-acid racemase: KG103_04905.
L-Serine <=> L-Cysteine. L-Serine + Hydrogen sulfide <=> L-Cysteine + H2O (R00891, EC 4.2.1.22). Catalysed by cystathionine beta-synthase: KG103_04885.
L-Serine <=> 5,10-Methylenetetrahydromethanopterin. L-Serine + 5,6,7,8-Tetrahydromethanopterin <=> 5,10-Methylenetetrahydromethanopterin + Glycine + H2O (R09099, EC 2.1.2.1). Catalysed by glycine hydroxymethyltransferase: KG103_12605.
Chitobiose <=> N-Acetyl-D-glucosamine. Chitobiose + H2O <=> 2 N-Acetyl-D-glucosamine (R00022, EC 3.2.1.52). Catalysed by beta-N-acetylhexosaminidase: KG103_14725; hexosaminidase: KG103_04420.
Uroporphyrinogen I <=> Coproporphyrinogen I. Uroporphyrinogen I <=> Coproporphyrinogen I + 4 CO2 (R04972, EC 4.1.1.37). Catalysed by uroporphyrinogen decarboxylase: hemE.
Heme <=> Heme O. Heme + H2O + trans,trans-Farnesyl diphosphate <=> Heme O + Diphosphate (R07411, EC 2.5.1.141). Catalysed by heme o synthase: KG103_09815.
Heme O <=> Heme A. Heme O + H2O + 2 Acceptor <=> Heme A + 2 Reduced acceptor (R07412, EC 1.17.99.9). Catalysed by heme a synthase: KG103_08380.
Heme <=> Biliverdin. Heme + 6 Reduced ferredoxin + 3 Oxygen + 6 H+ <=> Biliverdin + Fe2+ + CO + 6 Oxidized ferredoxin + 3 H2O (R11579, EC 1.14.15.20). Catalysed by heme oxygenase (biliverdin-producing, ferredoxin): KG103_05510.
Hydroxyproline <=> L-1-Pyrroline-3-hydroxy-5-carboxylate. Hydroxyproline + NAD+ <=> L-1-Pyrroline-3-hydroxy-5-carboxylate + NADH + H+ (R03291, EC 1.5.1.2). Catalysed by pyrroline-5-carboxylate reductase: proC.
Hydroxyproline <=> L-1-Pyrroline-3-hydroxy-5-carboxylate. Hydroxyproline + NADP+ <=> L-1-Pyrroline-3-hydroxy-5-carboxylate + NADPH + H+ (R03293, EC 1.5.1.2). Catalysed by pyrroline-5-carboxylate reductase: proC.
alpha-D-Ribose 1-phosphate <=> D-Ribose 5-phosphate (R01057, EC 5.4.2.2). Catalysed by phosphoglucomutase: pgm.
UMP <=> UTP. UTP + H2O <=> UMP + Diphosphate (R00662, EC 3.6.1.-). Catalysed by nucleoside triphosphate pyrophosphatase: maf.
UMP <=> Uridine. UMP + H2O <=> Uridine + Orthophosphate (R00963, EC 3.1.3.5). Catalysed by 5'-nucleotidase: KG103_14620; 5'-nucleotidase: KG103_15160.
UMP <=> Uracil. UMP + Diphosphate <=> Uracil + 5-Phospho-alpha-D-ribose 1-diphosphate (R00966, EC 2.4.2.9). Catalysed by uracil phosphoribosyltransferase: upp (KG103_02485); pyrimidine operon attenuation protein / uracil phosphoribosyltransferase: pyrR (KG103_09355).
Thiamin diphosphate <=> Thiamin monophosphate. Thiamin diphosphate + H2O <=> Thiamin monophosphate + Orthophosphate (R00615, EC 3.6.1.-). Catalysed by ribosome biogenesis GTPase / thiamine phosphate phosphatase: rsgA.
Thiamin diphosphate <=> Thiamin triphosphate. Thiamin diphosphate + ADP <=> Thiamin triphosphate + AMP (R11319, EC 2.7.4.3). Catalysed by adenylate kinase: KG103_13255.
Inositol 1-phosphate <=> myo-Inositol. Inositol 1-phosphate + H2O <=> myo-Inositol + Orthophosphate (R01185, EC 3.1.3.25). Catalysed by myo-inositol-1(or 4)-monophosphatase: KG103_08565.
1-Phosphatidyl-D-myo-inositol <=> Phosphatidyl-myo-inositol monomannoside. GDP-D-mannose + 1-Phosphatidyl-D-myo-inositol <=> GDP + Phosphatidyl-myo-inositol monomannoside (R12038, EC 2.4.1.345). Catalysed by phosphatidyl-myo-inositol alpha-mannosyltransferase: KG103_09095.
2-Polyprenyl-6-methoxy-1,4-benzoquinone <=> 2-Polyprenyl-3-methyl-6-methoxy-1,4-benzoquinone. 2-Polyprenyl-6-methoxy-1,4-benzoquinone + S-Adenosyl-L-methionine <=> 2-Polyprenyl-3-methyl-6-methoxy-1,4-benzoquinone + S-Adenosyl-L-homocysteine (R08774). Catalysed by demethylmenaquinone methyltransferase / 2-methoxy-6-polyprenyl-1,4-benzoquinol methylase: KG103_13720.
Links Ubiquinol and Ubiquinone. 2 Ubiquinol + Oxygen + 4 H+ <=> 2 Ubiquinone + 2 H2O + 4 H+ (R11325, EC 7.1.1.7). Catalysed by cytochrome bd ubiquinol oxidase subunit I: KG103_11545; cytochrome bd ubiquinol oxidase subunit II: cydB (KG103_11550).
meso-2,6-Diaminoheptanedioate <=> UDP-N-acetylmuramoyl-L-alanyl-gamma-D-glutamyl-meso-2,6-diaminopimelate. ATP + UDP-N-acetylmuramoyl-L-alanyl-D-glutamate + meso-2,6-Diaminoheptanedioate <=> ADP + Orthophosphate + UDP-N-acetylmuramoyl-L-alanyl-gamma-D-glutamyl-meso-2,6-diaminopimelate (R02788, EC 6.3.2.13). Catalysed by UDP-N-acetylmuramoyl-L-alanyl-D-glutamate--2,6-diaminopimelate ligase: KG103_08010.
UDP-N-acetylmuramoyl-L-alanyl-gamma-D-glutamyl-meso-2,6-diaminopimelate <=> UDP-N-acetylmuramoyl-L-alanyl-D-glutamyl-6-carboxy-L-lysyl-D-alanyl-D-alanine. ATP + UDP-N-acetylmuramoyl-L-alanyl-gamma-D-glutamyl-meso-2,6-diaminopimelate + D-Alanyl-D-alanine <=> ADP + Orthophosphate + UDP-N-acetylmuramoyl-L-alanyl-D-glutamyl-6-carboxy-L-lysyl-D-alanyl-D-alanine (R04617, EC 6.3.2.10). Catalysed by UDP-N-acetylmuramoyl-tripeptide--D-alanyl-D-alanine ligase: KG103_08015.
UDP-N-acetylmuramoyl-L-alanyl-D-glutamyl-6-carboxy-L-lysyl-D-alanyl-D-alanine <=> Undecaprenyl-diphospho-N-acetylmuramoyl-L-alanyl-D-glutamyl-meso-2,6-diaminopimeloyl-D-alanyl-D-alanine. UDP-N-acetylmuramoyl-L-alanyl-D-glutamyl-6-carboxy-L-lysyl-D-alanyl-D-alanine + di-trans,poly-cis-Undecaprenyl phosphate <=> UMP + Undecaprenyl-diphospho-N-acetylmuramoyl-L-alanyl-D-glutamyl-meso-2,6-diaminopimeloyl-D-alanyl-D-alanine (R05630, EC 2.7.8.13). Catalysed by phospho-N-acetylmuramoyl-pentapeptide-transferase: mraY (KG103_08020).
Sucrose <=> D-Glucose + D-Fructose. Sucrose + H2O <=> D-Fructose + D-Glucose (R00801, EC 3.2.1.10, 3.2.1.20, 3.2.1.26). Catalysed by oligo-1,6-glucosidase: KG103_05960; alpha-glucosidase: KG103_11120; beta-fructofuranosidase: KG103_16355.
Sucrose <=> D-Glucose 1-phosphate. Sucrose + Orthophosphate <=> D-Fructose + D-Glucose 1-phosphate (R00803, EC 2.4.1.7). Catalysed by sucrose phosphorylase: KG103_17390.
UDP-glucose <=> alpha,alpha'-Trehalose 6-phosphate. UDP-glucose + alpha-D-Glucose 6-phosphate <=> UDP + alpha,alpha'-Trehalose 6-phosphate (R02737, EC 2.4.1.15). Catalysed by trehalose 6-phosphate synthase: KG103_03475.
alpha,alpha'-Trehalose 6-phosphate <=> alpha,alpha-Trehalose. alpha,alpha'-Trehalose 6-phosphate + H2O <=> alpha,alpha-Trehalose + Orthophosphate (R02778, EC 3.1.3.12). Catalysed by trehalose 6-phosphate phosphatase: otsB (KG103_03470).
Cellulose <=> Cellobiose. Cellulose + H2O <=> Cellulose + Cellobiose (R02886, EC 3.2.1.91). Catalysed by cellulose 1,4-beta-cellobiosidase: KG103_09620.
Cellobiose <=> D-Glucose. Cellobiose + H2O <=> 2 D-Glucose (R00306, EC 3.2.1.21). Catalysed by beta-glucosidase: KG103_02890, KG103_05630, KG103_15405; beta-glucosidase: KG103_05665.
Cellobiose <=> D-Glucose 1-phosphate. Cellobiose + Orthophosphate <=> D-Glucose 1-phosphate + D-Glucose (R00952, EC 2.4.1.20). Catalysed by cellobiose phosphorylase: KG103_00710.
Cellulose <=> Cellodextrin. Cellulose + H2O <=> Cellulose + Cellodextrin (R11307, EC 3.2.1.4). Catalysed by endoglucanase: KG103_00095, KG103_01930, KG103_02125, KG103_04400, KG103_07630, KG103_18175.
Cellodextrin <=> Cellobiose. Cellodextrin + (n-2) H2O <=> (n-2) D-Glucose + Cellobiose (R02887, EC 3.2.1.21). Catalysed by beta-glucosidase: KG103_02890, KG103_05630, KG103_15405; beta-glucosidase: KG103_05665.
Cellodextrin <=> Cellobiose (R11308, EC 3.2.1.4, 3.2.1.91). Catalysed by endoglucanase: KG103_00095, KG103_01930, KG103_02125, KG103_04400, KG103_07630, KG103_18175; cellulose 1,4-beta-cellobiosidase: KG103_09620.
beta-D-Glucoside <=> D-Glucose. beta-D-Glucoside + H2O <=> D-Glucose + ROH (R03527, EC 3.2.1.21). Catalysed by beta-glucosidase: KG103_02890, KG103_05630, KG103_15405; beta-glucosidase: KG103_05665.
L-Arabinose <=> L-Ribulose (R01761, EC 5.3.1.4). Catalysed by L-arabinose isomerase: araA (KG103_13945).
O-Succinyl-L-homoserine <=> 2-Oxobutanoate. O-Succinyl-L-homoserine + H2O <=> 2-Oxobutanoate + Succinate + Ammonia (R00999, EC 2.5.1.48). Catalysed by cystathionine gamma-synthase: KG103_04950, KG103_11690.
O-Succinyl-L-homoserine <=> L-Homocysteine. O-Succinyl-L-homoserine + Hydrogen sulfide <=> L-Homocysteine + Succinate (R01288, EC 2.5.1.48, 2.5.1.-). Catalysed by cystathionine gamma-synthase: KG103_04950, KG103_11690; O-succinylhomoserine sulfhydrylase: KG103_15030.
(Indol-3-yl)acetamide <=> Indole-3-acetate. (Indol-3-yl)acetamide + H2O <=> Indole-3-acetate + Ammonia (R03096, EC 3.5.1.4). Catalysed by amidase: KG103_14100.
3-Hydroxyanthranilate <=> Cinnavalininate. 2 3-Hydroxyanthranilate + 4 Oxygen <=> Cinnavalininate + 2 Superoxide + 2 Hydrogen peroxide + 2 H+ (R02670, EC 1.11.1.6). Catalysed by catalase: KG103_08160.
Nicotinate D-ribonucleotide <=> Nicotinate. Nicotinate D-ribonucleotide + Diphosphate + ADP + Orthophosphate <=> Nicotinate + 5-Phospho-alpha-D-ribose 1-diphosphate + ATP + H2O + H+ (R01724, EC 6.3.4.21). Catalysed by nicotinate phosphoribosyltransferase: KG103_06690, KG103_14625.
Nicotinate <=> Nicotinamide. Nicotinamide + H2O <=> Nicotinate + Ammonia (R01268, EC 3.5.1.19). Catalysed by nicotinamidase/pyrazinamidase: KG103_04435, KG103_14615.
Nicotinate D-ribonucleotide <=> Deamino-NAD+. Deamino-NAD+ + H2O <=> AMP + Nicotinate D-ribonucleotide (R03004, EC 3.6.1.22). Catalysed by NAD+ diphosphatase: nudC (KG103_12460).
Nicotinate D-ribonucleotide <=> Nicotinate D-ribonucleoside. Nicotinate D-ribonucleotide + H2O <=> Nicotinate D-ribonucleoside + Orthophosphate (R03346, EC 3.1.3.5). Catalysed by 5'-nucleotidase: KG103_14620; 5'-nucleotidase: KG103_15160.
Nicotinate D-ribonucleoside <=> Nicotinate. Nicotinate D-ribonucleoside + Orthophosphate <=> Nicotinate + alpha-D-Ribose 1-phosphate + H+ (R02295, EC 2.4.2.1). Catalysed by purine-nucleoside phosphorylase: KG103_05365.
NAD+ <=> NADP+. ATP + NAD+ <=> ADP + NADP+ (R00104, EC 2.7.1.23). Catalysed by NAD+ kinase: KG103_08340.
NAD+ <=> Nicotinamide. NAD+ + Histone N6-acetyl-L-lysine + H2O <=> Nicotinamide + Histone-L-lysine + O-Acetyl-ADP-ribose + H+ (R10633, EC 2.3.1.286). Catalysed by NAD-dependent protein deacetylase/lipoamidase: KG103_15805.
NAD+ <=> Nicotinamide. NAD+ + Protein N6-acetyl-L-lysine + H2O <=> Nicotinamide + Protein lysine + O-Acetyl-ADP-ribose + H+ (R10634, EC 2.3.1.286). Catalysed by NAD-dependent protein deacetylase/lipoamidase: KG103_15805.
NAD+ <=> NADP+. NADPH + NAD+ + H+ <=> NADP+ + NADH + H+ (R13176, EC 7.1.1.1). Catalysed by proton-translocating NAD(P)+ transhydrogenase subunit alpha: KG103_04765; proton-translocating NAD(P)+ transhydrogenase subunit beta: pntB (KG103_04770).
dGDP <=> dGTP. dGTP + Pyruvate <=> dGDP + Phosphoenolpyruvate (R01858, EC 2.7.1.40). Catalysed by pyruvate kinase: pyk.
dGDP <=> dGMP. ATP + dGMP <=> ADP + dGDP (R02090, EC 2.7.4.8). Catalysed by guanylate kinase: gmk.
dCDP <=> dCMP. ATP + dCMP <=> ADP + dCDP (R01665, EC 2.7.4.25). Catalysed by CMP/dCMP kinase: cmk.
Links Enzyme N6-(lipoyl)lysine + 4-Methyl-2-oxopentanoate and [Dihydrolipoyllysine-residue (2-methylpropanoyl)transferase] S-(3-methylbutanoyl)dihydrolipoyllysine. 4-Methyl-2-oxopentanoate + Enzyme N6-(lipoyl)lysine <=> [Dihydrolipoyllysine-residue (2-methylpropanoyl)transferase] S-(3-methylbutanoyl)dihydrolipoyllysine + CO2 (R01702, EC 1.2.4.4). Catalysed by 2-oxoisovalerate dehydrogenase E1 component subunit alpha: pdhA; 2-oxoisovalerate dehydrogenase E1 component subunit beta: KG103_17545.
1,4-beta-D-Mannan <=> D-Mannose. 1,4-beta-D-Mannan + (n-1) H2O <=> n D-Mannose (R01332, EC 3.2.1.78). Catalysed by mannan endo-1,4-beta-mannosidase: KG103_14245.
L-Alanine <=> Pyruvate. L-Alanine + NAD+ + H2O <=> Pyruvate + Ammonia + NADH + H+ (R00396, EC 1.4.1.1). Catalysed by alanine dehydrogenase: ald (KG103_10300).
L-Alanine <=> D-Alanine (R00401, EC 5.1.1.1). Catalysed by alanine racemase: alr (KG103_13120).
2,3-Dihydroxytoluene <=> 2-Hydroxy-6-keto-2,4-heptadienoate. 2,3-Dihydroxytoluene + Oxygen <=> 2-Hydroxy-6-keto-2,4-heptadienoate (R04089, EC 1.13.11.2). Catalysed by catechol 2,3-dioxygenase: KG103_16515.
L-Citrulline <=> L-Arginine. L-Arginine + H2O <=> L-Citrulline + Ammonia (R00552, EC 3.5.3.6). Catalysed by arginine deiminase: KG103_17225.
4-Guanidinobutanamide <=> 4-Guanidinobutanoate. 4-Guanidinobutanamide + H2O <=> 4-Guanidinobutanoate + Ammonia (R03180, EC 3.5.1.4). Catalysed by amidase: KG103_14100.
L-Arginine <=> D-Arginine (R00567, EC 5.1.1.10). Catalysed by amino-acid racemase: KG103_04905.
Indole <=> L-Tryptophan. L-Serine + Indole <=> L-Tryptophan + H2O (R00674, EC 4.2.1.20). Catalysed by tryptophan synthase alpha chain: KG103_10080; tryptophan synthase beta chain: trpB; tryptophan synthase beta chain: KG103_08215.
Pyridoxal phosphate <=> Pyridoxamine phosphate. Pyridoxamine phosphate + H2O + Oxygen <=> Pyridoxal phosphate + Ammonia + Hydrogen peroxide (R00277, EC 1.4.3.5). Catalysed by pyridoxamine 5'-phosphate oxidase: KG103_06160.
Pyridoxamine phosphate <=> Pyridoxamine. ATP + Pyridoxamine <=> ADP + Pyridoxamine phosphate (R02493, EC 2.7.1.35). Catalysed by pyridoxine kinase: thiD.
D-Gluconic acid <=> 6-Phospho-D-gluconate. ATP + D-Gluconic acid <=> ADP + 6-Phospho-D-gluconate (R01737, EC 2.7.1.12). Catalysed by gluconokinase: KG103_16485.
O-Phospho-L-serine <=> L-Cysteine. O-Phospho-L-serine + Hydrogen sulfide <=> L-Cysteine + Orthophosphate (R07274, EC 2.5.1.47). Catalysed by cysteine synthase: cysK.
Androstenedione <=> Androsta-1,4-diene-3,17-dione. Androstenedione + Acceptor <=> Androsta-1,4-diene-3,17-dione + Reduced acceptor (R09884, EC 1.3.99.4). Catalysed by 3-oxosteroid 1-dehydrogenase: KG103_18020.
Thymine <=> Thymidine. Thymidine + Orthophosphate <=> Thymine + 2-Deoxy-D-ribose 1-phosphate (R01570, EC 2.4.2.4). Catalysed by thymidine phosphorylase: KG103_05335.
Thymidine <=> dTMP. ATP + Thymidine <=> ADP + dTMP (R01567, EC 2.7.1.21). Catalysed by thymidine kinase: KG103_08550.
dTTP <=> dTMP. dTTP + H2O <=> dTMP + Diphosphate (R11323, EC 3.6.1.-). Catalysed by nucleoside triphosphate pyrophosphatase: maf.
Thymidine <=> dTMP. dTMP + H2O <=> Thymidine + Orthophosphate (R01569, EC 3.1.3.5). Catalysed by 5'-nucleotidase: KG103_14620; 5'-nucleotidase: KG103_15160.
3-Oxopimeloyl-CoA <=> Glutaryl-CoA. 3-Oxopimeloyl-CoA + CoA <=> Glutaryl-CoA + Acetyl-CoA (R05586, EC 2.3.1.16). Catalysed by acetyl-CoA acyltransferase: KG103_08695.
Biotin <=> Biotinyl-5'-AMP. ATP + Biotin <=> Diphosphate + Biotinyl-5'-AMP (R01074, EC 6.3.4.15). Catalysed by BirA family transcriptional regulator, biotin operon repressor / biotin---[acetyl-CoA-carboxylase] ligase: KG103_05415.

Name of this pathway: Metabolic pathways - Cellulomonas wangleii
KEGG pathway cwan01100
